Nucleotide sugar metabolism in Bacteroides ovatus ATCC 8483
Subsystem of Bacteroides ovatus ATCC 8483 (Tharos-ux/miscoto_tp), a genome-scale metabolic model of Bacteroides ovatus ATCC 8483. It holds 3 reactions and 7 genes.

- proton + dTTP + D-Glucose 1-phosphate => Diphosphate + dTDP-glucose(2-) in the cytosol. glucose-1-phosphate thymidylyltransferase (EC 2.7.7.24), encoded by 0000000.0.peg.1055 or 0000000.0.peg.3184.
- dTDP-glucose(2-) => Water + dTDP-4-dehydro-6-deoxy-alpha-D-glucose(2-) in the cytosol. dTDPglucose 4,6-dehydratase (EC 4.2.1.46), encoded by 0000000.0.peg.1054 or 0000000.0.peg.1619 or 0000000.0.peg.3183 or 0000000.0.peg.3475.
- dTDP-4-dehydro-6-deoxy-alpha-D-glucose(2-) => dTDP-4-dehydro-6-deoxy-L-mannose(2-) in the cytosol. dTDP-4-dehydrorhamnose 3,5-epimerase (EC 5.1.3.13), encoded by 0000000.0.peg.287.